Cardiolipin Biosynthesis CL(i-12:0/i-20:0/i-21:0/18:2(9Z,11Z)) (SMP0053917, PW054825)

Organism: Homo sapiens
Category: Disease

Summary
Cardiolipin (CL) is an important component of the inner mitochondrial membrane where it constitutes about 20% of the total lipid composition. It is essential for the optimal function of numerous enzymes that are involved in mitochondrial energy metabolism. (Wikipedia) Cardiolipin biosynthesis occurs mainly in the mitochondria, but there also exists an alternative synthesis route for CDP-diacylglycerol that takes place in the endoplasmic reticulum. This second route may supplement this pathway. All membrane-localized enzymes are coloured dark green in the image. First, dihydroxyacetone phosphate (or glycerone phosphate) from glycolysis is used by the cytosolic enzyme glycerol-3-phosphate dehydrogenase [NAD(+)] to synthesize sn-glycerol 3-phosphate. Second, the mitochondrial outer membrane enzyme glycerol-3-phosphate acyltransferase esterifies an acyl-group to the sn-1 position of sn-glycerol 3-phosphate to form 1-acyl-sn-glycerol 3-phosphate (lysophosphatidic acid or LPA). Third, the enzyme 1-acyl-sn-glycerol-3-phosphate acyltransferase converts LPA into phosphatidic acid (PA or 1,2-diacyl-sn-glycerol 3-phosphate) by esterifying an acyl-group to the sn-2 position of the glycerol backbone. PA is then transferred to the inner mitochondrial membrane to continue cardiolipin synthesis. Fourth, magnesium-dependent phosphatidate cytidylyltransferase catalyzes the conversion of PA into CDP-diacylglycerol. Fifth, CDP-diacylglycerol--glycerol-3-phosphate 3-phosphatidyltransferase synthesizes phosphatidylglycerophosphate (PGP). Sixth, phosphatidylglycerophosphatase and protein-tyrosine phosphatase dephosphorylates PGP to form phosphatidylglycerol (PG). Last, cardiolipin synthase catalyzes the synthesis of cardiolipin by transferring a phosphatidyl group from a second CDP-diacylglycerol to PG. It requires a divalent metal cation cofactor. Newly synthesized cardiolipins undergo remodeling, a process carried out by the enzyme tafazzin. A mutated tafazzin gene disrupts this post-synthetic remodeling and causes Barth syndrome (BTHS), an X-linked human disease (PMID: 16973164). BTHS patients seem to lack acyl specificity and consequently, many potential cardiolipin species can exist (PMID: 16226238).

Reactions and transport
1. NADH + Dihydroxyacetone phosphate + Hydrogen Ion => NAD + Glycerol 3-phosphate; enzyme: Glycerol-3-phosphate dehydrogenase [NAD(+)], cytoplasmic (GPD1)
2. Isododecanoyl-CoA + Glycerol 3-phosphate => Coenzyme A + LPA(i-12:0/0:0); enzyme: Glycerol-3-phosphate acyltransferase 1, mitochondrial (GPAM)
3. LPA(i-12:0/0:0) + Isoeicosanoyl-CoA => Coenzyme A + PA(i-12:0/i-20:0); enzyme: 1-acyl-sn-glycerol-3-phosphate acyltransferase epsilon (AGPAT5)
4. Cytidine triphosphate + PA(i-12:0/i-20:0) => CDP-DG(i-12:0/i-20:0) + Pyrophosphate; enzyme: Phosphatidate cytidylyltransferase 2 (CDS2); EC 2.7.7.41
5. CDP-DG(i-12:0/i-20:0) + Glycerol 3-phosphate => Cytidine monophosphate + PGP(i-12:0/i-20:0); enzyme: CDP-diacylglycerol--glycerol-3-phosphate 3-phosphatidyltransferase, mitochondrial (PGS1); EC 2.7.8.5
6. Water + PGP(i-12:0/i-20:0) => Phosphate + PG(i-12:0/i-20:0); enzyme: Phosphatidylglycerophosphatase and protein-tyrosine phosphatase 1 (PTPMT1)
7. CDP-DG(i-21:0/18:2(9Z,11Z)) + PG(i-12:0/i-20:0) => Cytidine monophosphate + CL(i-12:0/i-20:0/i-21:0/18:2(9Z,11Z)); enzyme: Cardiolipin synthase (CRLS1)

Linked pathways
Glycolysis via Dihydroxyacetone phosphate

Proteins
Phosphatidate cytidylyltransferase 2 (CDS2, O95674); Cardiolipin synthase (CRLS1, Q9UJA2); CDP-diacylglycerol--glycerol-3-phosphate 3-phosphatidyltransferase, mitochondrial (PGS1, Q32NB8); Glycerol-3-phosphate acyltransferase 1, mitochondrial (GPAM, Q9HCL2); Glycerol-3-phosphate dehydrogenase [NAD(+)], cytoplasmic (GPD1, P21695); Phosphatidylglycerophosphatase and protein-tyrosine phosphatase 1 (PTPMT1, Q8WUK0); 1-acyl-sn-glycerol-3-phosphate acyltransferase epsilon (AGPAT5, Q9NUQ2)

Metabolites
CDP-DG(i-12:0/i-20:0); CDP-DG(i-21:0/18:2(9Z,11Z)); CL(i-12:0/i-20:0/i-21:0/18:2(9Z,11Z)); Coenzyme A; Cytidine monophosphate; Cytidine triphosphate; Dihydroxyacetone phosphate; Glycerol 3-phosphate; Hydrogen Ion; Isododecanoyl-CoA; Isoeicosanoyl-CoA; LPA(i-12:0/0:0); NAD; NADH; PA(i-12:0/i-20:0); PG(i-12:0/i-20:0); PGP(i-12:0/i-20:0); Phosphate; Pyrophosphate; Water

References
PMID 16678169, PMID 21173190, PMID 22409430, PMID 18238778, PMID 16460752, PMID 24549054, PMID 7772607, PMID 14702039, PMID 17974005